2-acylglycerol O-acyltransferase 3 (gene MOGAT3, UniProt Q86VF5, HMDBP07284, locus 7q22.1); also called Acyl-CoA:monoacylglycerol acyltransferase 3, Diacylglycerol O-acyltransferase candidate 7, Diacylglycerol acyltransferase 2-like protein 7, MGAT3, Monoacylglycerol O-acyltransferase 3, hDC7 (part 2 of 29)

Organism: Homo sapiens

Associated metabolites:
DG(22:2(13Z,16Z)/15:0/0:0); DG(22:2(13Z,16Z)/16:0/0:0); DG(22:2(13Z,16Z)/16:1(9Z)/0:0); DG(22:2(13Z,16Z)/18:0/0:0); DG(22:2(13Z,16Z)/18:1(11Z)/0:0); DG(22:2(13Z,16Z)/18:1(9Z)/0:0); DG(22:2(13Z,16Z)/18:2(9Z,12Z)/0:0); DG(22:2(13Z,16Z)/18:3(6Z,9Z,12Z)/0:0); DG(22:2(13Z,16Z)/18:3(9Z,12Z,15Z)/0:0); DG(22:2(13Z,16Z)/18:4(6Z,9Z,12Z,15Z)/0:0); DG(22:2(13Z,16Z)/20:0/0:0); DG(22:2(13Z,16Z)/20:1(11Z)/0:0); DG(22:2(13Z,16Z)/20:2(11Z,14Z)/0:0); DG(22:2(13Z,16Z)/20:3(5Z,8Z,11Z)/0:0); DG(22:2(13Z,16Z)/20:3(8Z,11Z,14Z)/0:0); DG(22:2(13Z,16Z)/20:4(5Z,8Z,11Z,14Z)/0:0); DG(22:2(13Z,16Z)/20:4(8Z,11Z,14Z,17Z)/0:0); DG(22:2(13Z,16Z)/20:5(5Z,8Z,11Z,14Z,17Z)/0:0); DG(22:2(13Z,16Z)/22:0/0:0); DG(22:2(13Z,16Z)/22:1(13Z)/0:0); DG(22:2(13Z,16Z)/22:2(13Z,16Z)/0:0); DG(22:2(13Z,16Z)/22:4(7Z,10Z,13Z,16Z)/0:0); DG(22:2(13Z,16Z)/22:5(4Z,7Z,10Z,13Z,16Z)/0:0); DG(22:2(13Z,16Z)/22:5(7Z,10Z,13Z,16Z,19Z)/0:0); DG(22:2(13Z,16Z)/22:6(4Z,7Z,10Z,13Z,16Z,19Z)/0:0); DG(22:2(13Z,16Z)/24:0/0:0); DG(22:2(13Z,16Z)/24:1(15Z)/0:0); DG(22:4(7Z,10Z,13Z,16Z)/14:0/0:0); DG(22:4(7Z,10Z,13Z,16Z)/14:1(9Z)/0:0); DG(22:4(7Z,10Z,13Z,16Z)/15:0/0:0); DG(22:4(7Z,10Z,13Z,16Z)/16:0/0:0); DG(22:4(7Z,10Z,13Z,16Z)/16:1(9Z)/0:0); DG(22:4(7Z,10Z,13Z,16Z)/18:0/0:0); DG(22:4(7Z,10Z,13Z,16Z)/18:1(11Z)/0:0); DG(22:4(7Z,10Z,13Z,16Z)/18:1(9Z)/0:0); DG(22:4(7Z,10Z,13Z,16Z)/18:2(9Z,12Z)/0:0); DG(22:4(7Z,10Z,13Z,16Z)/18:3(6Z,9Z,12Z)/0:0); DG(22:4(7Z,10Z,13Z,16Z)/18:3(9Z,12Z,15Z)/0:0); DG(22:4(7Z,10Z,13Z,16Z)/18:4(6Z,9Z,12Z,15Z)/0:0); DG(22:4(7Z,10Z,13Z,16Z)/20:0/0:0); DG(22:4(7Z,10Z,13Z,16Z)/20:1(11Z)/0:0); DG(22:4(7Z,10Z,13Z,16Z)/20:2(11Z,14Z)/0:0); DG(22:4(7Z,10Z,13Z,16Z)/20:3(5Z,8Z,11Z)/0:0); DG(22:4(7Z,10Z,13Z,16Z)/20:3(8Z,11Z,14Z)/0:0); DG(22:4(7Z,10Z,13Z,16Z)/20:4(5Z,8Z,11Z,14Z)/0:0); DG(22:4(7Z,10Z,13Z,16Z)/20:4(8Z,11Z,14Z,17Z)/0:0); DG(22:4(7Z,10Z,13Z,16Z)/20:5(5Z,8Z,11Z,14Z,17Z)/0:0); DG(22:4(7Z,10Z,13Z,16Z)/22:0/0:0); DG(22:4(7Z,10Z,13Z,16Z)/22:1(13Z)/0:0); DG(22:4(7Z,10Z,13Z,16Z)/22:2(13Z,16Z)/0:0); DG(22:4(7Z,10Z,13Z,16Z)/22:4(7Z,10Z,13Z,16Z)/0:0); DG(22:4(7Z,10Z,13Z,16Z)/22:5(4Z,7Z,10Z,13Z,16Z)/0:0); DG(22:4(7Z,10Z,13Z,16Z)/22:5(7Z,10Z,13Z,16Z,19Z)/0:0); DG(22:4(7Z,10Z,13Z,16Z)/22:6(4Z,7Z,10Z,13Z,16Z,19Z)/0:0); DG(22:4(7Z,10Z,13Z,16Z)/24:0/0:0); DG(22:4(7Z,10Z,13Z,16Z)/24:1(15Z)/0:0); DG(22:5(4Z,7Z,10Z,13Z,16Z)/14:0/0:0); DG(22:5(4Z,7Z,10Z,13Z,16Z)/14:1(9Z)/0:0); DG(22:5(4Z,7Z,10Z,13Z,16Z)/15:0/0:0); DG(22:5(4Z,7Z,10Z,13Z,16Z)/16:0/0:0); DG(22:5(4Z,7Z,10Z,13Z,16Z)/16:1(9Z)/0:0); DG(22:5(4Z,7Z,10Z,13Z,16Z)/18:0/0:0); DG(22:5(4Z,7Z,10Z,13Z,16Z)/18:1(11Z)/0:0); DG(22:5(4Z,7Z,10Z,13Z,16Z)/18:1(9Z)/0:0); DG(22:5(4Z,7Z,10Z,13Z,16Z)/18:2(9Z,12Z)/0:0); DG(22:5(4Z,7Z,10Z,13Z,16Z)/18:3(6Z,9Z,12Z)/0:0); DG(22:5(4Z,7Z,10Z,13Z,16Z)/18:3(9Z,12Z,15Z)/0:0); DG(22:5(4Z,7Z,10Z,13Z,16Z)/18:4(6Z,9Z,12Z,15Z)/0:0); DG(22:5(4Z,7Z,10Z,13Z,16Z)/20:0/0:0); DG(22:5(4Z,7Z,10Z,13Z,16Z)/20:1(11Z)/0:0); DG(22:5(4Z,7Z,10Z,13Z,16Z)/20:2(11Z,14Z)/0:0); DG(22:5(4Z,7Z,10Z,13Z,16Z)/20:3(5Z,8Z,11Z)/0:0); DG(22:5(4Z,7Z,10Z,13Z,16Z)/20:3(8Z,11Z,14Z)/0:0); DG(22:5(4Z,7Z,10Z,13Z,16Z)/20:4(5Z,8Z,11Z,14Z)/0:0); DG(22:5(4Z,7Z,10Z,13Z,16Z)/20:4(8Z,11Z,14Z,17Z)/0:0); DG(22:5(4Z,7Z,10Z,13Z,16Z)/20:5(5Z,8Z,11Z,14Z,17Z)/0:0); DG(22:5(4Z,7Z,10Z,13Z,16Z)/22:0/0:0); DG(22:5(4Z,7Z,10Z,13Z,16Z)/22:1(13Z)/0:0); DG(22:5(4Z,7Z,10Z,13Z,16Z)/22:2(13Z,16Z)/0:0); DG(22:5(4Z,7Z,10Z,13Z,16Z)/22:4(7Z,10Z,13Z,16Z)/0:0); DG(22:5(4Z,7Z,10Z,13Z,16Z)/22:5(4Z,7Z,10Z,13Z,16Z)/0:0); DG(22:5(4Z,7Z,10Z,13Z,16Z)/22:5(7Z,10Z,13Z,16Z,19Z)/0:0); DG(22:5(4Z,7Z,10Z,13Z,16Z)/22:6(4Z,7Z,10Z,13Z,16Z,19Z)/0:0); DG(22:5(4Z,7Z,10Z,13Z,16Z)/24:0/0:0); DG(22:5(4Z,7Z,10Z,13Z,16Z)/24:1(15Z)/0:0); DG(22:5(7Z,10Z,13Z,16Z,19Z)/14:0/0:0); DG(22:5(7Z,10Z,13Z,16Z,19Z)/14:1(9Z)/0:0); DG(22:5(7Z,10Z,13Z,16Z,19Z)/15:0/0:0); DG(22:5(7Z,10Z,13Z,16Z,19Z)/16:0/0:0); DG(22:5(7Z,10Z,13Z,16Z,19Z)/16:1(9Z)/0:0); DG(22:5(7Z,10Z,13Z,16Z,19Z)/18:0/0:0); DG(22:5(7Z,10Z,13Z,16Z,19Z)/18:1(11Z)/0:0); DG(22:5(7Z,10Z,13Z,16Z,19Z)/18:1(9Z)/0:0); DG(22:5(7Z,10Z,13Z,16Z,19Z)/18:2(9Z,12Z)/0:0); DG(22:5(7Z,10Z,13Z,16Z,19Z)/18:3(6Z,9Z,12Z)/0:0); DG(22:5(7Z,10Z,13Z,16Z,19Z)/18:3(9Z,12Z,15Z)/0:0); DG(22:5(7Z,10Z,13Z,16Z,19Z)/18:4(6Z,9Z,12Z,15Z)/0:0); DG(22:5(7Z,10Z,13Z,16Z,19Z)/20:0/0:0); DG(22:5(7Z,10Z,13Z,16Z,19Z)/20:1(11Z)/0:0); DG(22:5(7Z,10Z,13Z,16Z,19Z)/20:2(11Z,14Z)/0:0); DG(22:5(7Z,10Z,13Z,16Z,19Z)/20:3(5Z,8Z,11Z)/0:0); DG(22:5(7Z,10Z,13Z,16Z,19Z)/20:3(8Z,11Z,14Z)/0:0); DG(22:5(7Z,10Z,13Z,16Z,19Z)/20:4(5Z,8Z,11Z,14Z)/0:0); DG(22:5(7Z,10Z,13Z,16Z,19Z)/20:4(8Z,11Z,14Z,17Z)/0:0); DG(22:5(7Z,10Z,13Z,16Z,19Z)/20:5(5Z,8Z,11Z,14Z,17Z)/0:0); DG(22:5(7Z,10Z,13Z,16Z,19Z)/22:0/0:0); DG(22:5(7Z,10Z,13Z,16Z,19Z)/22:1(13Z)/0:0); DG(22:5(7Z,10Z,13Z,16Z,19Z)/22:2(13Z,16Z)/0:0); DG(22:5(7Z,10Z,13Z,16Z,19Z)/22:4(7Z,10Z,13Z,16Z)/0:0); DG(22:5(7Z,10Z,13Z,16Z,19Z)/22:5(4Z,7Z,10Z,13Z,16Z)/0:0); DG(22:5(7Z,10Z,13Z,16Z,19Z)/22:5(7Z,10Z,13Z,16Z,19Z)/0:0); DG(22:5(7Z,10Z,13Z,16Z,19Z)/22:6(4Z,7Z,10Z,13Z,16Z,19Z)/0:0); DG(22:5(7Z,10Z,13Z,16Z,19Z)/24:0/0:0); DG(22:5(7Z,10Z,13Z,16Z,19Z)/24:1(15Z)/0:0); DG(22:6(4Z,7Z,10Z,13Z,16Z,19Z)/14:0/0:0); DG(22:6(4Z,7Z,10Z,13Z,16Z,19Z)/14:1(9Z)/0:0); DG(22:6(4Z,7Z,10Z,13Z,16Z,19Z)/15:0/0:0); DG(22:6(4Z,7Z,10Z,13Z,16Z,19Z)/16:0/0:0); DG(22:6(4Z,7Z,10Z,13Z,16Z,19Z)/16:1(9Z)/0:0); DG(22:6(4Z,7Z,10Z,13Z,16Z,19Z)/18:0/0:0); DG(22:6(4Z,7Z,10Z,13Z,16Z,19Z)/18:1(11Z)/0:0); DG(22:6(4Z,7Z,10Z,13Z,16Z,19Z)/18:1(9Z)/0:0); DG(22:6(4Z,7Z,10Z,13Z,16Z,19Z)/18:2(9Z,12Z)/0:0); DG(22:6(4Z,7Z,10Z,13Z,16Z,19Z)/18:3(6Z,9Z,12Z)/0:0); DG(22:6(4Z,7Z,10Z,13Z,16Z,19Z)/18:3(9Z,12Z,15Z)/0:0); DG(22:6(4Z,7Z,10Z,13Z,16Z,19Z)/18:4(6Z,9Z,12Z,15Z)/0:0); DG(22:6(4Z,7Z,10Z,13Z,16Z,19Z)/20:0/0:0); DG(22:6(4Z,7Z,10Z,13Z,16Z,19Z)/20:1(11Z)/0:0); DG(22:6(4Z,7Z,10Z,13Z,16Z,19Z)/20:2(11Z,14Z)/0:0); DG(22:6(4Z,7Z,10Z,13Z,16Z,19Z)/20:3(5Z,8Z,11Z)/0:0); DG(22:6(4Z,7Z,10Z,13Z,16Z,19Z)/20:3(8Z,11Z,14Z)/0:0); DG(22:6(4Z,7Z,10Z,13Z,16Z,19Z)/20:4(5Z,8Z,11Z,14Z)/0:0); DG(22:6(4Z,7Z,10Z,13Z,16Z,19Z)/20:4(8Z,11Z,14Z,17Z)/0:0); DG(22:6(4Z,7Z,10Z,13Z,16Z,19Z)/20:5(5Z,8Z,11Z,14Z,17Z)/0:0); DG(22:6(4Z,7Z,10Z,13Z,16Z,19Z)/22:0/0:0); DG(22:6(4Z,7Z,10Z,13Z,16Z,19Z)/22:1(13Z)/0:0); DG(22:6(4Z,7Z,10Z,13Z,16Z,19Z)/22:2(13Z,16Z)/0:0); DG(22:6(4Z,7Z,10Z,13Z,16Z,19Z)/22:4(7Z,10Z,13Z,16Z)/0:0); DG(22:6(4Z,7Z,10Z,13Z,16Z,19Z)/22:5(4Z,7Z,10Z,13Z,16Z)/0:0); DG(22:6(4Z,7Z,10Z,13Z,16Z,19Z)/22:5(7Z,10Z,13Z,16Z,19Z)/0:0); DG(22:6(4Z,7Z,10Z,13Z,16Z,19Z)/22:6(4Z,7Z,10Z,13Z,16Z,19Z)/0:0); DG(22:6(4Z,7Z,10Z,13Z,16Z,19Z)/24:0/0:0); DG(22:6(4Z,7Z,10Z,13Z,16Z,19Z)/24:1(15Z)/0:0); DG(24:0/14:0/0:0); DG(24:0/14:1(9Z)/0:0); DG(24:0/15:0/0:0); DG(24:0/16:0/0:0); DG(24:0/16:1(9Z)/0:0); DG(24:0/18:0/0:0); DG(24:0/18:1(11Z)/0:0); DG(24:0/18:1(9Z)/0:0); DG(24:0/18:2(9Z,12Z)/0:0); DG(24:0/18:3(6Z,9Z,12Z)/0:0); DG(24:0/18:3(9Z,12Z,15Z)/0:0); DG(24:0/18:4(6Z,9Z,12Z,15Z)/0:0); DG(24:0/20:0/0:0); DG(24:0/20:1(11Z)/0:0); DG(24:0/20:2(11Z,14Z)/0:0); DG(24:0/20:3(5Z,8Z,11Z)/0:0); DG(24:0/20:3(8Z,11Z,14Z)/0:0); DG(24:0/20:4(5Z,8Z,11Z,14Z)/0:0); DG(24:0/20:4(8Z,11Z,14Z,17Z)/0:0); DG(24:0/20:5(5Z,8Z,11Z,14Z,17Z)/0:0); DG(24:0/22:0/0:0); DG(24:0/22:1(13Z)/0:0); DG(24:0/22:2(13Z,16Z)/0:0); DG(24:0/22:4(7Z,10Z,13Z,16Z)/0:0); DG(24:0/22:5(4Z,7Z,10Z,13Z,16Z)/0:0); DG(24:0/22:5(7Z,10Z,13Z,16Z,19Z)/0:0); DG(24:0/22:6(4Z,7Z,10Z,13Z,16Z,19Z)/0:0); DG(24:0/24:0/0:0); DG(24:0/24:1(15Z)/0:0); DG(24:1(15Z)/14:0/0:0); DG(24:1(15Z)/14:1(9Z)/0:0); DG(24:1(15Z)/15:0/0:0); DG(24:1(15Z)/16:0/0:0); DG(24:1(15Z)/16:1(9Z)/0:0); DG(24:1(15Z)/18:0/0:0); DG(24:1(15Z)/18:1(11Z)/0:0); DG(24:1(15Z)/18:1(9Z)/0:0); DG(24:1(15Z)/18:2(9Z,12Z)/0:0); DG(24:1(15Z)/18:3(6Z,9Z,12Z)/0:0); DG(24:1(15Z)/18:3(9Z,12Z,15Z)/0:0); DG(24:1(15Z)/18:4(6Z,9Z,12Z,15Z)/0:0); DG(24:1(15Z)/20:0/0:0); DG(24:1(15Z)/20:1(11Z)/0:0); DG(24:1(15Z)/20:2(11Z,14Z)/0:0); DG(24:1(15Z)/20:3(5Z,8Z,11Z)/0:0); DG(24:1(15Z)/20:3(8Z,11Z,14Z)/0:0); DG(24:1(15Z)/20:4(5Z,8Z,11Z,14Z)/0:0); DG(24:1(15Z)/20:4(8Z,11Z,14Z,17Z)/0:0); DG(24:1(15Z)/20:5(5Z,8Z,11Z,14Z,17Z)/0:0); DG(24:1(15Z)/22:0/0:0); DG(24:1(15Z)/22:1(13Z)/0:0); DG(24:1(15Z)/22:2(13Z,16Z)/0:0); DG(24:1(15Z)/22:4(7Z,10Z,13Z,16Z)/0:0); DG(24:1(15Z)/22:5(4Z,7Z,10Z,13Z,16Z)/0:0); DG(24:1(15Z)/22:5(7Z,10Z,13Z,16Z,19Z)/0:0); DG(24:1(15Z)/22:6(4Z,7Z,10Z,13Z,16Z,19Z)/0:0); DG(24:1(15Z)/24:0/0:0); DG(24:1(15Z)/24:1(15Z)/0:0); DG(O-16:0/18:0/0:0) (PMID 12486725); MG(0:0/20:4(5Z,8Z,11Z,14Z)/0:0); MG(18:0/0:0/0:0); MG(0:0/14:0/0:0); MG(0:0/14:1(9Z)/0:0); MG(0:0/15:0/0:0); MG(0:0/16:0/0:0); MG(0:0/16:1(9Z)/0:0); MG(0:0/18:0/0:0); MG(0:0/18:1(11Z)/0:0); MG(0:0/18:1(9Z)/0:0); MG(0:0/18:2(9Z,12Z)/0:0); MG(0:0/18:3(6Z,9Z,12Z)/0:0); MG(0:0/18:3(9Z,12Z,15Z)/0:0); MG(0:0/18:4(6Z,9Z,12Z,15Z)/0:0); MG(0:0/20:0/0:0); MG(0:0/20:1(11Z)/0:0); MG(0:0/20:2(11Z,14Z)/0:0); MG(0:0/20:3(11Z,14Z,17Z)/0:0); MG(0:0/20:3(5Z,8Z,11Z)/0:0); MG(0:0/20:3(8Z,11Z,14Z)/0:0); MG(0:0/20:4(8Z,11Z,14Z,17Z)/0:0); MG(0:0/20:5(5Z,8Z,11Z,14Z,17Z)/0:0); MG(0:0/22:0/0:0); MG(0:0/22:1(13Z)/0:0); MG(0:0/22:2(13Z,16Z)/0:0); MG(0:0/22:4(7Z,10Z,13Z,16Z)/0:0); MG(0:0/22:5(4Z,7Z,10Z,13Z,16Z)/0:0); MG(0:0/22:5(7Z,10Z,13Z,16Z,19Z)/0:0); MG(0:0/22:6(4Z,7Z,10Z,13Z,16Z,19Z)/0:0); MG(0:0/24:0/0:0); MG(0:0/24:1(15Z)/0:0); MG(0:0/24:6(6Z,9Z,12Z,15Z,18Z,21Z)/0:0); MG(14:0/0:0/0:0); MG(14:1(9Z)/0:0/0:0); MG(15:0/0:0/0:0); MG(16:0/0:0/0:0); MG(16:1(9Z)/0:0/0:0); MG(18:1(11Z)/0:0/0:0); MG(18:1(9Z)/0:0/0:0); MG(18:2(9Z,12Z)/0:0/0:0); MG(18:3(6Z,9Z,12Z)/0:0/0:0); MG(18:3(9Z,12Z,15Z)/0:0/0:0); MG(18:4(6Z,9Z,12Z,15Z)/0:0/0:0); MG(20:0/0:0/0:0); MG(20:1(11Z)/0:0/0:0); MG(20:2(11Z,14Z)/0:0/0:0); MG(20:3(11Z,14Z,17Z)/0:0/0:0); MG(20:3(5Z,8Z,11Z)/0:0/0:0); MG(20:3(8Z,11Z,14Z)/0:0/0:0); MG(20:4(5Z,8Z,11Z,14Z)/0:0/0:0); MG(20:4(8Z,11Z,14Z,17Z)/0:0/0:0); MG(20:5(5Z,8Z,11Z,14Z,17Z)/0:0/0:0); MG(22:0/0:0/0:0); MG(22:1(13Z)/0:0/0:0); MG(22:2(13Z,16Z)/0:0/0:0); MG(22:4(7Z,10Z,13Z,16Z)/0:0/0:0); MG(22:5(4Z,7Z,10Z,13Z,16Z)/0:0/0:0); MG(22:5(7Z,10Z,13Z,16Z,19Z)/0:0/0:0); MG(22:6(4Z,7Z,10Z,13Z,16Z,19Z)/0:0/0:0); MG(24:0/0:0/0:0); MG(24:1(15Z)/0:0/0:0); MG(24:6(6Z,9Z,12Z,15Z,18Z,21Z)/0:0/0:0); TG(10:0/10:0/10:0); TG(16:0/16:0/16:0); TG(16:0/16:0/18:0); TG(16:0/16:0/20:0); TG(16:0/16:0/16:1(9Z)); TG(16:0/16:0/18:1(9Z)); TG(16:0/16:0/20:1(11Z)); TG(16:0/16:0/18:2(9Z,12Z)); TG(16:0/16:0/20:4(5Z,8Z,11Z,14Z)); TG(16:0/18:0/18:0); TG(16:0/18:0/20:0); TG(16:0/18:0/18:1(9Z)); TG(16:0/18:0/20:1(11Z)); TG(16:0/18:0/18:2(9Z,12Z)); TG(16:0/18:0/20:4(5Z,8Z,11Z,14Z)); TG(16:0/20:0/20:0); TG(16:0/20:0/20:1(11Z)); TG(16:0/20:0/20:4(5Z,8Z,11Z,14Z)); TG(16:0/16:1(9Z)/18:0); TG(16:0/16:1(9Z)/20:0); TG(16:0/16:1(9Z)/16:1(9Z)); TG(16:0/16:1(9Z)/18:1(9Z)); TG(16:0/16:1(9Z)/20:1(11Z)); TG(16:0/16:1(9Z)/18:2(9Z,12Z)); TG(16:0/16:1(9Z)/20:4(5Z,8Z,11Z,14Z)); TG(16:0/18:1(9Z)/20:0); TG(16:0/18:1(9Z)/18:1(9Z)); TG(16:0/18:1(9Z)/20:1(11Z)); TG(16:0/18:1(9Z)/18:2(9Z,12Z)); TG(16:0/18:1(9Z)/20:4(5Z,8Z,11Z,14Z)); TG(16:0/20:1(11Z)/20:1(11Z)); TG(16:0/20:1(11Z)/20:4(5Z,8Z,11Z,14Z)); TG(16:0/18:2(9Z,12Z)/20:0); TG(16:0/18:2(9Z,12Z)/20:1(11Z)); TG(16:0/18:2(9Z,12Z)/18:2(9Z,12Z)); TG(16:0/18:2(9Z,12Z)/20:4(5Z,8Z,11Z,14Z)); TG(16:0/20:4(5Z,8Z,11Z,14Z)/20:4(5Z,8Z,11Z,14Z)); TG(18:0/18:0/18:0); TG(18:0/18:0/20:0); TG(18:0/18:0/18:1(9Z)); TG(18:0/18:0/20:1(11Z)); TG(18:0/18:0/18:2(9Z,12Z)); TG(18:0/18:0/20:4(5Z,8Z,11Z,14Z)); TG(18:0/20:0/20:0); TG(18:0/20:0/20:1(11Z)); TG(18:0/20:0/20:4(5Z,8Z,11Z,14Z)); TG(18:0/18:1(9Z)/20:0); TG(18:0/18:1(9Z)/18:1(9Z)); TG(18:0/18:1(9Z)/20:1(11Z)); TG(18:0/18:1(9Z)/18:2(9Z,12Z)); TG(18:0/18:1(9Z)/20:4(5Z,8Z,11Z,14Z)); TG(18:0/20:1(11Z)/20:1(11Z)); TG(18:0/20:1(11Z)/20:4(5Z,8Z,11Z,14Z)); TG(18:0/18:2(9Z,12Z)/20:0); TG(18:0/18:2(9Z,12Z)/20:1(11Z)); TG(18:0/18:2(9Z,12Z)/18:2(9Z,12Z)); TG(18:0/18:2(9Z,12Z)/20:4(5Z,8Z,11Z,14Z)); TG(18:0/20:4(5Z,8Z,11Z,14Z)/20:4(5Z,8Z,11Z,14Z)); TG(20:0/20:0/20:0); TG(20:0/20:0/20:1(11Z)); TG(20:0/20:0/20:4(5Z,8Z,11Z,14Z)); TG(20:0/20:1(11Z)/20:1(11Z)); TG(20:0/20:1(11Z)/20:4(5Z,8Z,11Z,14Z)); TG(20:0/20:4(5Z,8Z,11Z,14Z)/20:4(5Z,8Z,11Z,14Z)); TG(16:1(9Z)/18:0/18:0); TG(16:1(9Z)/18:0/20:0); TG(16:1(9Z)/18:0/18:1(9Z)); TG(16:1(9Z)/18:0/20:1(11Z)); TG(16:1(9Z)/18:0/18:2(9Z,12Z)); TG(16:1(9Z)/18:0/20:4(5Z,8Z,11Z,14Z)); TG(16:1(9Z)/20:0/20:0); TG(16:1(9Z)/20:0/20:1(11Z)); TG(16:1(9Z)/20:0/20:4(5Z,8Z,11Z,14Z)); TG(16:1(9Z)/16:1(9Z)/18:0); TG(16:1(9Z)/16:1(9Z)/20:0); TG(16:1(9Z)/16:1(9Z)/16:1(9Z)); TG(16:1(9Z)/16:1(9Z)/18:1(9Z)); TG(16:1(9Z)/16:1(9Z)/20:1(11Z)); TG(16:1(9Z)/16:1(9Z)/18:2(9Z,12Z)); TG(16:1(9Z)/16:1(9Z)/20:4(5Z,8Z,11Z,14Z)); TG(16:1(9Z)/18:1(9Z)/20:0); TG(16:1(9Z)/18:1(9Z)/18:1(9Z)); TG(16:1(9Z)/18:1(9Z)/20:1(11Z)); TG(16:1(9Z)/18:1(9Z)/18:2(9Z,12Z)); TG(16:1(9Z)/18:1(9Z)/20:4(5Z,8Z,11Z,14Z)); TG(16:1(9Z)/20:1(11Z)/20:1(11Z)); TG(16:1(9Z)/20:1(11Z)/20:4(5Z,8Z,11Z,14Z)); TG(16:1(9Z)/18:2(9Z,12Z)/20:0); TG(16:1(9Z)/18:2(9Z,12Z)/20:1(11Z)); TG(16:1(9Z)/18:2(9Z,12Z)/18:2(9Z,12Z)); TG(16:1(9Z)/18:2(9Z,12Z)/20:4(5Z,8Z,11Z,14Z)); TG(16:1(9Z)/20:4(5Z,8Z,11Z,14Z)/20:4(5Z,8Z,11Z,14Z)); TG(18:1(9Z)/20:0/20:0); TG(18:1(9Z)/20:0/20:1(11Z)); TG(18:1(9Z)/20:0/20:4(5Z,8Z,11Z,14Z)); TG(18:1(9Z)/18:1(9Z)/20:0); TG(18:1(9Z)/18:1(9Z)/18:1(9Z)); TG(18:1(9Z)/18:1(9Z)/20:1(11Z)); TG(18:1(9Z)/18:1(9Z)/18:2(9Z,12Z)); TG(18:1(9Z)/18:1(9Z)/20:4(5Z,8Z,11Z,14Z)); TG(18:1(9Z)/20:1(11Z)/20:1(11Z)); TG(18:1(9Z)/20:1(11Z)/20:4(5Z,8Z,11Z,14Z)); TG(18:1(9Z)/18:2(9Z,12Z)/20:0); TG(18:1(9Z)/18:2(9Z,12Z)/20:1(11Z)); TG(18:1(9Z)/18:2(9Z,12Z)/18:2(9Z,12Z)); TG(18:1(9Z)/18:2(9Z,12Z)/20:4(5Z,8Z,11Z,14Z)); TG(18:1(9Z)/20:4(5Z,8Z,11Z,14Z)/20:4(5Z,8Z,11Z,14Z)); TG(20:1(11Z)/20:1(11Z)/20:1(11Z)); TG(20:1(11Z)/20:1(11Z)/20:4(5Z,8Z,11Z,14Z)); TG(20:1(11Z)/20:4(5Z,8Z,11Z,14Z)/20:4(5Z,8Z,11Z,14Z)); TG(18:2(9Z,12Z)/20:0/20:0); TG(18:2(9Z,12Z)/20:0/20:1(11Z)); TG(18:2(9Z,12Z)/20:0/20:4(5Z,8Z,11Z,14Z)); TG(18:2(9Z,12Z)/20:1(11Z)/20:1(11Z)); TG(18:2(9Z,12Z)/20:1(11Z)/20:4(5Z,8Z,11Z,14Z)); TG(18:2(9Z,12Z)/18:2(9Z,12Z)/20:0); TG(18:2(9Z,12Z)/18:2(9Z,12Z)/20:1(11Z)); TG(18:2(9Z,12Z)/18:2(9Z,12Z)/18:2(9Z,12Z)); TG(18:2(9Z,12Z)/18:2(9Z,12Z)/20:4(5Z,8Z,11Z,14Z)); TG(18:2(9Z,12Z)/20:4(5Z,8Z,11Z,14Z)/20:4(5Z,8Z,11Z,14Z)); TG(20:4(5Z,8Z,11Z,14Z)/20:4(5Z,8Z,11Z,14Z)/20:4(5Z,8Z,11Z,14Z)); TG(16:0/14:0/16:0); TG(16:0/14:0/16:1(9Z)); TG(16:0/14:0/18:0); TG(16:0/14:0/18:1(9Z)); TG(16:0/14:0/18:2(9Z,12Z)); TG(16:0/16:0/18:1(11Z)); TG(16:0/16:0/18:3(9Z,12Z,15Z)); TG(16:0/16:0/22:6(4Z,7Z,10Z,13Z,16Z,19Z)); TG(16:1(9Z)/14:0/16:1(9Z)); TG(16:1(9Z)/14:0/18:1(11Z)); TG(16:1(9Z)/14:0/18:1(9Z)); TG(16:1(9Z)/14:0/18:2(9Z,12Z)); TG(16:1(9Z)/16:0/18:1(11Z)); TG(16:1(9Z)/16:0/18:3(9Z,12Z,15Z)); TG(16:1(9Z)/18:0/18:1(11Z)); TG(18:0/14:0/16:1(9Z)); TG(18:0/14:0/18:0); TG(18:0/14:0/18:1(11Z)); TG(18:0/14:0/18:1(9Z)); TG(18:0/14:0/18:2(9Z,12Z)); TG(18:0/16:0/18:1(11Z)); TG(18:0/16:0/18:3(9Z,12Z,15Z)); TG(18:0/18:0/18:1(11Z)); TG(18:1(11Z)/14:0/18:1(11Z)); TG(18:1(11Z)/14:0/18:1(9Z)); TG(18:1(11Z)/14:0/18:2(9Z,12Z)); TG(18:1(11Z)/16:0/18:1(11Z)); TG(18:1(11Z)/16:0/18:1(9Z)); TG(18:1(11Z)/16:0/18:2(9Z,12Z)); TG(18:1(11Z)/16:0/18:3(9Z,12Z,15Z)); TG(18:1(11Z)/16:0/20:4(5Z,8Z,11Z,14Z)); TG(18:1(11Z)/16:1(9Z)/18:1(11Z)); TG(18:1(11Z)/16:1(9Z)/18:1(9Z)); TG(18:1(11Z)/16:1(9Z)/18:2(9Z,12Z)); TG(18:1(11Z)/18:0/18:1(11Z)); TG(18:1(11Z)/18:0/18:1(9Z)); TG(18:1(11Z)/18:0/18:2(9Z,12Z)); TG(18:1(9Z)/14:0/18:1(9Z)); TG(18:1(9Z)/14:0/18:2(9Z,12Z)); TG(18:1(9Z)/14:0/20:4(5Z,8Z,11Z,14Z)); TG(18:1(9Z)/16:0/18:3(9Z,12Z,15Z)); TG(18:1(9Z)/16:0/20:2(11Z,14Z)); TG(18:1(9Z)/16:0/20:5(5Z,8Z,11Z,14Z,17Z)); TG(18:1(9Z)/16:0/22:5(7Z,10Z,13Z,16Z,19Z)); TG(18:1(9Z)/16:0/22:6(4Z,7Z,10Z,13Z,16Z,19Z)); TG(18:1(9Z)/18:0/18:3(9Z,12Z,15Z)); TG(18:1(9Z)/18:1(11Z)/18:1(9Z)); TG(18:1(9Z)/18:1(11Z)/18:2(9Z,12Z)); TG(18:1(9Z)/18:1(9Z)/18:3(6Z,9Z,12Z)); TG(18:1(9Z)/18:1(9Z)/18:3(9Z,12Z,15Z)); TG(18:1(9Z)/18:1(9Z)/20:2(11Z,14Z)); TG(18:1(9Z)/18:1(9Z)/20:3(5Z,8Z,11Z)); TG(18:1(9Z)/18:1(9Z)/20:3(8Z,11Z,14Z)); TG(18:1(9Z)/18:1(9Z)/20:5(5Z,8Z,11Z,14Z,17Z)); TG(18:1(9Z)/18:1(9Z)/22:6(4Z,7Z,10Z,13Z,16Z,19Z)); TG(18:1(9Z)/18:1(9Z)/22:1(13Z)); TG(18:1(9Z)/18:1(9Z)/22:4(7Z,10Z,13Z,16Z)); TG(18:1(9Z)/18:1(9Z)/22:5(7Z,10Z,13Z,16Z,19Z)); TG(18:2(9Z,12Z)/16:0/22:5(7Z,10Z,13Z,16Z,19Z)); TG(18:2(9Z,12Z)/14:0/18:2(9Z,12Z)); TG(18:2(9Z,12Z)/14:0/18:3(9Z,12Z,15Z)); TG(18:2(9Z,12Z)/14:0/20:4(5Z,8Z,11Z,14Z)); TG(18:2(9Z,12Z)/16:0/18:3(9Z,12Z,15Z)); TG(18:2(9Z,12Z)/16:0/20:2(11Z,14Z)); TG(18:2(9Z,12Z)/16:0/20:5(5Z,8Z,11Z,14Z,17Z)); TG(18:2(9Z,12Z)/16:0/22:6(4Z,7Z,10Z,13Z,16Z,19Z)); TG(18:2(9Z,12Z)/18:0/18:3(9Z,12Z,15Z)); TG(18:2(9Z,12Z)/18:0/22:6(4Z,7Z,10Z,13Z,16Z,19Z)); TG(18:2(9Z,12Z)/18:1(11Z)/18:2(9Z,12Z)); TG(18:2(9Z,12Z)/18:1(11Z)/20:4(5Z,8Z,11Z,14Z)); TG(18:2(9Z,12Z)/18:1(9Z)/18:3(6Z,9Z,12Z)); TG(18:2(9Z,12Z)/18:1(9Z)/18:3(9Z,12Z,15Z)); TG(18:2(9Z,12Z)/18:1(9Z)/20:5(5Z,8Z,11Z,14Z,17Z)); TG(18:2(9Z,12Z)/18:1(9Z)/20:2(11Z,14Z)); TG(18:2(9Z,12Z)/18:1(9Z)/20:3(8Z,11Z,14Z)); TG(18:2(9Z,12Z)/18:1(9Z)/22:4(7Z,10Z,13Z,16Z)); TG(18:2(9Z,12Z)/18:1(9Z)/22:5(7Z,10Z,13Z,16Z,19Z)); TG(18:2(9Z,12Z)/18:1(9Z)/22:6(4Z,7Z,10Z,13Z,16Z,19Z)); TG(18:2(9Z,12Z)/18:2(9Z,12Z)/18:3(6Z,9Z,12Z)); TG(18:2(9Z,12Z)/18:2(9Z,12Z)/18:3(9Z,12Z,15Z)); TG(18:2(9Z,12Z)/18:2(9Z,12Z)/20:2(11Z,14Z)); TG(18:2(9Z,12Z)/18:2(9Z,12Z)/20:3(8Z,11Z,14Z)); TG(18:2(9Z,12Z)/18:2(9Z,12Z)/20:5(5Z,8Z,11Z,14Z,17Z)); TG(18:2(9Z,12Z)/18:2(9Z,12Z)/22:4(7Z,10Z,13Z,16Z)); TG(18:2(9Z,12Z)/18:2(9Z,12Z)/22:5(7Z,10Z,13Z,16Z,19Z)); TG(18:2(9Z,12Z)/18:2(9Z,12Z)/22:6(4Z,7Z,10Z,13Z,16Z,19Z)); TG(18:3(9Z,12Z,15Z)/14:0/18:3(9Z,12Z,15Z)); TG(18:3(9Z,12Z,15Z)/14:0/22:6(4Z,7Z,10Z,13Z,16Z,19Z)); TG(18:3(9Z,12Z,15Z)/16:0/18:3(9Z,12Z,15Z)); TG(18:3(9Z,12Z,15Z)/16:0/22:6(4Z,7Z,10Z,13Z,16Z,19Z)); TG(18:3(9Z,12Z,15Z)/18:0/18:3(9Z,12Z,15Z)); TG(18:3(9Z,12Z,15Z)/18:1(11Z)/18:3(9Z,12Z,15Z)); TG(18:3(9Z,12Z,15Z)/18:1(9Z)/18:3(9Z,12Z,15Z)); TG(18:3(9Z,12Z,15Z)/18:1(9Z)/20:5(5Z,8Z,11Z,14Z,17Z)); TG(18:3(9Z,12Z,15Z)/18:1(9Z)/22:5(7Z,10Z,13Z,16Z,19Z)); TG(18:3(9Z,12Z,15Z)/18:1(9Z)/22:6(4Z,7Z,10Z,13Z,16Z,19Z)); TG(18:3(9Z,12Z,15Z)/18:2(9Z,12Z)/18:3(9Z,12Z,15Z)); TG(18:3(9Z,12Z,15Z)/18:2(9Z,12Z)/20:5(5Z,8Z,11Z,14Z,17Z)); TG(18:3(9Z,12Z,15Z)/18:2(9Z,12Z)/22:5(7Z,10Z,13Z,16Z,19Z)); TG(18:3(9Z,12Z,15Z)/18:2(9Z,12Z)/22:6(4Z,7Z,10Z,13Z,16Z,19Z)); TG(18:3(9Z,12Z,15Z)/18:3(9Z,12Z,15Z)/22:5(7Z,10Z,13Z,16Z,19Z)); TG(18:3(9Z,12Z,15Z)/18:3(9Z,12Z,15Z)/22:6(4Z,7Z,10Z,13Z,16Z,19Z)); TG(18:3(9Z,12Z,15Z)/20:4(5Z,8Z,11Z,14Z)/18:3(9Z,12Z,15Z)); TG(18:3(9Z,12Z,15Z)/20:4(5Z,8Z,11Z,14Z)/20:5(5Z,8Z,11Z,14Z,17Z)); TG(18:3(9Z,12Z,15Z)/20:4(5Z,8Z,11Z,14Z)/22:5(7Z,10Z,13Z,16Z,19Z)); TG(18:3(9Z,12Z,15Z)/20:4(5Z,8Z,11Z,14Z)/22:6(4Z,7Z,10Z,13Z,16Z,19Z)); TG(20:4(5Z,8Z,11Z,14Z)/14:0/18:3(9Z,12Z,15Z)); TG(20:4(5Z,8Z,11Z,14Z)/14:0/20:4(5Z,8Z,11Z,14Z)); TG(20:4(5Z,8Z,11Z,14Z)/16:0/18:3(9Z,12Z,15Z)); TG(20:4(5Z,8Z,11Z,14Z)/16:0/22:6(4Z,7Z,10Z,13Z,16Z,19Z)); TG(20:4(5Z,8Z,11Z,14Z)/18:0/18:3(9Z,12Z,15Z)); TG(20:4(5Z,8Z,11Z,14Z)/18:1(11Z)/20:4(5Z,8Z,11Z,14Z)); TG(20:4(5Z,8Z,11Z,14Z)/18:1(9Z)/18:3(9Z,12Z,15Z)); TG(20:4(5Z,8Z,11Z,14Z)/18:1(9Z)/20:5(5Z,8Z,11Z,14Z,17Z)); TG(20:4(5Z,8Z,11Z,14Z)/18:1(9Z)/22:5(7Z,10Z,13Z,16Z,19Z)); TG(20:4(5Z,8Z,11Z,14Z)/18:1(9Z)/22:6(4Z,7Z,10Z,13Z,16Z,19Z)); TG(20:4(5Z,8Z,11Z,14Z)/18:2(9Z,12Z)/18:3(9Z,12Z,15Z)); TG(20:4(5Z,8Z,11Z,14Z)/18:2(9Z,12Z)/20:5(5Z,8Z,11Z,14Z,17Z)); TG(20:4(5Z,8Z,11Z,14Z)/18:2(9Z,12Z)/22:5(7Z,10Z,13Z,16Z,19Z)); TG(20:4(5Z,8Z,11Z,14Z)/18:2(9Z,12Z)/22:6(4Z,7Z,10Z,13Z,16Z,19Z)); TG(20:4(5Z,8Z,11Z,14Z)/20:4(5Z,8Z,11Z,14Z)/18:3(9Z,12Z,15Z)); TG(20:4(5Z,8Z,11Z,14Z)/20:4(5Z,8Z,11Z,14Z)/22:6(4Z,7Z,10Z,13Z,16Z,19Z)); TG(20:5(5Z,8Z,11Z,14Z,17Z)/18:1(9Z)/20:5(5Z,8Z,11Z,14Z,17Z)); TG(20:5(5Z,8Z,11Z,14Z,17Z)/18:1(9Z)/22:5(7Z,10Z,13Z,16Z,19Z)); TG(20:5(5Z,8Z,11Z,14Z,17Z)/18:1(9Z)/22:6(4Z,7Z,10Z,13Z,16Z,19Z)); TG(20:5(5Z,8Z,11Z,14Z,17Z)/18:2(9Z,12Z)/20:5(5Z,8Z,11Z,14Z,17Z)); TG(20:5(5Z,8Z,11Z,14Z,17Z)/18:2(9Z,12Z)/22:5(7Z,10Z,13Z,16Z,19Z)); TG(20:5(5Z,8Z,11Z,14Z,17Z)/18:2(9Z,12Z)/22:6(4Z,7Z,10Z,13Z,16Z,19Z)); TG(20:5(5Z,8Z,11Z,14Z,17Z)/18:3(9Z,12Z,15Z)/20:5(5Z,8Z,11Z,14Z,17Z)); TG(20:5(5Z,8Z,11Z,14Z,17Z)/18:3(9Z,12Z,15Z)/22:5(7Z,10Z,13Z,16Z,19Z)); TG(20:5(5Z,8Z,11Z,14Z,17Z)/18:3(9Z,12Z,15Z)/22:6(4Z,7Z,10Z,13Z,16Z,19Z)); TG(22:5(7Z,10Z,13Z,16Z,19Z)/16:0/22:5(7Z,10Z,13Z,16Z,19Z)); TG(22:5(7Z,10Z,13Z,16Z,19Z)/16:0/22:6(4Z,7Z,10Z,13Z,16Z,19Z)); TG(22:5(7Z,10Z,13Z,16Z,19Z)/18:1(9Z)/22:5(7Z,10Z,13Z,16Z,19Z)); TG(22:5(7Z,10Z,13Z,16Z,19Z)/18:1(9Z)/22:6(4Z,7Z,10Z,13Z,16Z,19Z)); TG(22:5(7Z,10Z,13Z,16Z,19Z)/18:2(9Z,12Z)/22:5(7Z,10Z,13Z,16Z,19Z)); TG(22:5(7Z,10Z,13Z,16Z,19Z)/18:2(9Z,12Z)/22:6(4Z,7Z,10Z,13Z,16Z,19Z)); TG(22:5(7Z,10Z,13Z,16Z,19Z)/18:3(9Z,12Z,15Z)/22:5(7Z,10Z,13Z,16Z,19Z)); TG(22:5(7Z,10Z,13Z,16Z,19Z)/18:3(9Z,12Z,15Z)/22:6(4Z,7Z,10Z,13Z,16Z,19Z)); TG(22:5(7Z,10Z,13Z,16Z,19Z)/20:4(5Z,8Z,11Z,14Z)/22:5(7Z,10Z,13Z,16Z,19Z)); TG(22:5(7Z,10Z,13Z,16Z,19Z)/20:4(5Z,8Z,11Z,14Z)/22:6(4Z,7Z,10Z,13Z,16Z,19Z)); TG(22:5(7Z,10Z,13Z,16Z,19Z)/20:5(5Z,8Z,11Z,14Z,17Z)/22:5(7Z,10Z,13Z,16Z,19Z)); TG(22:5(7Z,10Z,13Z,16Z,19Z)/20:5(5Z,8Z,11Z,14Z,17Z)/22:6(4Z,7Z,10Z,13Z,16Z,19Z)); TG(22:5(7Z,10Z,13Z,16Z,19Z)/22:5(7Z,10Z,13Z,16Z,19Z)/22:6(4Z,7Z,10Z,13Z,16Z,19Z)); TG(22:6(4Z,7Z,10Z,13Z,16Z,19Z)/16:1(9Z)/22:6(4Z,7Z,10Z,13Z,16Z,19Z)); TG(22:6(4Z,7Z,10Z,13Z,16Z,19Z)/18:0/22:6(4Z,7Z,10Z,13Z,16Z,19Z)); TG(22:6(4Z,7Z,10Z,13Z,16Z,19Z)/18:2(9Z,12Z)/22:6(4Z,7Z,10Z,13Z,16Z,19Z)); TG(22:6(4Z,7Z,10Z,13Z,16Z,19Z)/18:3(9Z,12Z,15Z)/22:6(4Z,7Z,10Z,13Z,16Z,19Z)); TG(22:6(4Z,7Z,10Z,13Z,16Z,19Z)/20:4(5Z,8Z,11Z,14Z)/22:6(4Z,7Z,10Z,13Z,16Z,19Z)); TG(22:6(4Z,7Z,10Z,13Z,16Z,19Z)/20:5(5Z,8Z,11Z,14Z,17Z)/22:6(4Z,7Z,10Z,13Z,16Z,19Z)); TG(22:6(4Z,7Z,10Z,13Z,16Z,19Z)/22:5(7Z,10Z,13Z,16Z,19Z)/22:6(4Z,7Z,10Z,13Z,16Z,19Z)); TG(22:6(4Z,7Z,10Z,13Z,16Z,19Z)/22:6(4Z,7Z,10Z,13Z,16Z,19Z)/22:6(4Z,7Z,10Z,13Z,16Z,19Z)); TG(8:0/8:0/8:0); TG(12:0/12:0/12:0); TG(15:0/16:0/20:2(11Z,14Z)); TG(15:0/16:0/20:3(8Z,11Z,14Z)); TG(15:0/16:0/20:4(5Z,8Z,11Z,14Z)); TG(15:0/18:0/18:2(9Z,12Z)); TG(15:0/18:0/18:3(9Z,12Z,15Z)); TG(15:0/18:1(9Z)/16:0); TG(15:0/18:1(9Z)/16:1(9Z)); TG(15:0/18:1(9Z)/18:1(9Z)); TG(15:0/18:1(9Z)/18:2(9Z,12Z)); TG(15:0/18:1(9Z)/18:3(9Z,12Z,15Z)); TG(15:0/18:2(9Z,12Z)/16:0); TG(15:0/18:2(9Z,12Z)/18:2(9Z,12Z)); TG(15:0/20:0/14:1(9Z)); TG(15:0/20:1(11Z)/14:0); Palmityl-CoA; Heptadecanoyl CoA; Stearoyl-CoA; Eicosanoyl-CoA; Acetyl-CoA; Propionyl-CoA; Butyryl-CoA; Pentanoyl-CoA; Heptanoyl-CoA; Octanoyl-CoA; Nonanoyl-CoA; Decanoyl-CoA (n-C10:0CoA); Undecanoyl-CoA; Lauroyl-CoA; Tetracosanoyl-CoA; Crotonoyl-CoA; Glutaconyl-CoA; trans-2-Hexenoyl-CoA; (2E)-Octenoyl-CoA; (2E)-Decenoyl-CoA; (2E)-Tetradecenoyl-CoA; 3Z-dodecenoyl-CoA; (2E)-Dodecenoyl-CoA; Isobutyryl-CoA; 2-Methylhexanoyl-CoA; Isovaleryl-CoA; Pristanoyl-CoA; DG(O-18:0/2:0/0:0); 2-Methylbutyryl-CoA; Acrylyl-CoA; (2E)-Hexadecenoyl-CoA; trans-Octadec-2-enoyl-CoA; Hexanoyl-CoA; TG(14:0/14:0/14:0); TG(14:0/14:0/15:0); TG(14:0/14:0/16:0); TG(14:0/14:0/18:0); TG(14:0/14:0/20:0); TG(14:0/14:0/22:0); TG(14:0/14:0/24:0); TG(14:0/14:0/14:1(9Z)); TG(14:0/14:0/16:1(9Z)); TG(14:0/14:0/18:1(11Z)); TG(14:0/14:0/18:1(9Z)); TG(14:0/14:0/20:1(11Z)); TG(14:0/14:0/20:3(5Z,8Z,11Z)); TG(14:0/14:0/22:1(13Z))